Cysteine and methionine metabolism in Staphylococcus saprophyticus subsp. saprophyticus ATCC 15305 = NCTC 7292
Subsystem of 342451.11 (emmamglass/PATHGENN), a genome-scale metabolic model of Staphylococcus saprophyticus subsp. saprophyticus ATCC 15305 = NCTC 7292. It holds 30 reactions and 35 genes.
The model file names no subsystems; reactions are grouped by the subsystem or pathway that their identifiers have in BiGG, VMH, KEGG or MetaCyc, so a group may be only a fragment of its pathway.
The model names genes by KEGG entries, such as ssp:SSP1544. These are probably homologs, not this organism's own genes.

1. L-Serine hydro-lyase (deaminating), EC 4.3.1.17
   L-Serine <=> Dehydroalanine + H2O  (cytosol)
   Genes: ssp:SSP1544 or ssp:SSP1545

2. L-Cystine L-Cysteine-Lyase (Deaminating), EC 4.4.1.1, 4.4.1.8
   L-Cystine + H2O <=> Thiocysteine + NH3 + Pyruvate  (cytosol)
   Genes: fia:NA23_01565 or ssp:SSP2414 or tta:Theth_1508 or ssp:SSP0253

3. 3-Mercaptolactate:NAD+ oxidoreductase, EC 1.1.1.27
   3-Mercaptolactate + NAD <=> Mercaptopyruvate + NADH + H+  (cytosol)
   Genes: ssp:SSP1001 or ssp:SSP0249

4. CGT, EC 2.6.1.1, 2.6.1.3
   L-Glutamate + Mercaptopyruvate <=> 2-Oxoglutarate + L-Cysteine  (cytosol)
   Genes: tphg:FUT81_09625

5. L-Cysteate:2-oxoglutarate aminotransferase, EC 2.6.1.1
   L-Cysteate + 2-Oxoglutarate <=> 3-Sulfopyruvate + L-Glutamate  (cytosol)
   Genes: tphg:FUT81_09625

6. 3-Sulfino-L-Alanine:2-Oxoglutarate Aminotransferase, EC 2.6.1.1
   3-Sulfinoalanine + 2-Oxoglutarate <=> 3-Sulfinopyruvate + L-Glutamate  (cytosol)
   Genes: tphg:FUT81_09625

7. 2-keto-4-methylthiobutyrate transamination, EC 2.6.1.5, 2.6.1.57
   4-methylthio 2-oxobutyrate + L-Glutamate <=> 2-Oxoglutarate + L-Methionine  (cytosol)
   Genes: sxy:BE24_10495 or mdv:C5Q96_00430

8. Methionine Adenosyltransferase, EC 2.5.1.6
   L-Methionine + H2O + ATP => Phosphate + PPi + S-Adenosyl-L-methionine + H+  (cytosol)
   Genes: ssp:SSP0976

9. DNA (cytosine-5-)-methyltransferase, EC 2.1.1.37
   DNA cytosine + S-Adenosyl-L-methionine <=> DNA 5-methylcytosine + S-Adenosyl-homocysteine + H+  (cytosol)
   Genes: ank:AnaeK_3948 or sgq:SGLAD_v1c04160

10. S-Adenosyl-L-homocysteine homocysteinylribohydrolase, EC 3.2.2.9
   H2O + S-Adenosyl-homocysteine <=> S-Ribosylhomocysteine + Adenine  (cytosol)
   Genes: ssp:SSP1159

11. S-Methyl-5'-Thioadenosine:Phosphate S-Methyl-5-Thio-Alpha-D-Ribosyl-Transferase, EC 2.4.2.28
   methylthioribose-1-phosphate + Adenine => 5-Methylthioadenosine + Phosphate  (cytosol)
   Genes: thef:E1B22_09150

12. 5'-methylthioadenosine nucleosidase, EC 3.2.2.16, 3.2.2.9
   H2O + 5-Methylthioadenosine <=> 5-Methylthio-D-ribose + Adenine  (cytosol)
   Genes: ssp:SSP1159

13. S-(5-deoxy-D-ribos-5-yl)-L-homocysteine homocysteine-lyase[(4S)-4,5-dihydroxypentan-2,3-dione-forming], EC 4.4.1.21
   S-Ribosylhomocysteine => N-(3-Oxododecanoyl)homoserine lactone + Homocysteine  (cytosol)
   Genes: ssp:SSP0751

14. 5-Methyltetrahydrofolate:L-homocysteine S-methyltransferase, EC 2.1.1.13
   5-Methyltetrahydrofolate + Homocysteine <=> L-Methionine + Tetrahydrofolate  (cytosol)
   Genes: sagr:SAIL_20510 or daa:AKL17_2636

15. L-methionine:oxidized-thioredoxin S-oxidoreductase, EC 1.8.4.13, 1.8.4.14
   H2O + L-Methionine + trdox <=> L-Methionine S-oxide + trdrd  (cytosol)
   Genes: ssp:SSP1045

16. L-Methionine methanethiol-lyase (deaminating), EC 4.4.1.11
   H2O + L-Methionine => MTTL + NH3 + 2-Oxobutyrate  (cytosol)
   Genes: cdf:CD630_35770

17. S-Adenosyl-L-methionine:L-homocysteine S-methyltransferase, EC 2.1.1.10
   S-Adenosyl-L-methionine + Homocysteine => S-Adenosyl-homocysteine + L-Methionine + H+  (cytosol)
   Genes: ssp:SSP2172

18. 5-Methyltetrahydropteroyltriglutamate---Homocysteine S-Methyltransferase, EC 2.1.1.14
   Homocysteine + 5-Methyltetrahydropteroyltri-L-glutamate => L-Methionine + Tetrahydropteroyltri-L-glutamate  (cytosol)
   Genes: ssp:SSP2416 or ssp:SSP2052

19. (R)-2-hydroxyacid:NAD+ oxidoreductase, EC 1.1.1.272, 1.1.1.337
   (2R)-3-Sulfolactate + NAD <=> NADH + H+ + 3-Sulfopyruvate  (cytosol)
   Genes: ssp:SSP2027

20. L-Cysteine Hydrogen-Sulfide-Lyase (Deaminating; Pyruvate-Forming), EC 4.1.99.1, 4.4.1.1, 4.4.1.28
   L-Cysteine + H2O => H2S + NH3 + Pyruvate + H+  (cytosol)
   Genes: fia:NA23_01565 or ssp:SSP2414 or tta:Theth_1508 or ssp:SSP0253

21. Cysteine Synthase, EC 2.5.1.47, 2.5.1.65
   H2S + O-Acetyl-L-serine => Acetate + L-Cysteine  (cytosol)
   Genes: ssp:SSP2243 or lmal:LM596_06435 or pfla:Pflav_073950

22. O-Acetyl-L-Homoserine Succinate-Lyase (Adding Cysteine), EC 2.5.1.48
   L-Cysteine + O-Acetyl-L-homoserine => Acetate + H+ + Cystathionine  (cytosol)
   Genes: ssp:SSP2413

23. O-Succinylhomoserine (Thiol)-Lyase, EC 2.5.1.48, 4.2.99.9
   L-Cysteine + O-Succinyl-L-homoserine => Succinate + H+ + (2R)-2-azaniumyl-4-{[(2R)-2-azaniumyl-2-carboxylatoethyl]sulfanyl}butanoate  (cytosol)
   Genes: ssp:SSP2413

24. Beta-cystathionase, EC 4.4.1.8
   (2R)-2-azaniumyl-4-{[(2R)-2-azaniumyl-2-carboxylatoethyl]sulfanyl}butanoate + H2O => Homocysteine + NH3 + Pyruvate  (cytosol)
   Genes: fia:NA23_01565 or ssp:SSP2414 or tta:Theth_1508

25. O-Acetyl-L-Homoserine:Hydrogen Sulfide S-(3-Amino-3-Carboxypropyl)Transferase, EC 2.5.1.49, 4.2.99.10
   O-Acetyl-L-homoserine + H2S => Acetate + Homocysteine  (cytosol)
   Genes: ssp:SSP0251

26. Homoserine O-Succinyltransferase, EC 2.3.1.46
   L-Homoserine + Succinyl-CoA => O-Succinyl-L-homoserine + CoA  (cytosol)
   Genes: mmil:sm9_0876 or ssp:SSP0012

27. METBALT-RXN, EC 2.5.1.48, 4.3.1.-
   H2O + O-Succinyl-L-homoserine => NH3 + Succinate + H+ + 2-Oxobutyrate  (cytosol)
   Genes: ssp:SSP2413

28. Acetyl-CoA:L-homoserine O-acetyltransferase, EC 2.3.1.31
   Acetyl-CoA + L-Homoserine => CoA + O-Acetyl-L-homoserine  (cytosol)
   Genes: mmil:sm9_0876 or ssp:SSP0012

29. D-Cysteine Desulfhydrase, EC 4.4.1.15
   D-Cysteine + H2O => NH3 + Pyruvate + H+ + H2S  (cytosol)
   Genes: ssp:SSP0338

30. Serine Acetyltransferase, EC 2.3.1.30
   Acetyl-CoA + L-Serine <=> CoA + O-Acetyl-L-serine  (cytosol)
   Genes: ssp:SSP2227 or mpl:Mpal_1220